AGORA2 Streptococcus pneumoniae GA16242: Thiamine metabolism
Organism: Streptococcus pneumoniae GA16242
9 reactions and 12 genes.

1. tRNA uracil 4-sulfurtransferase
   Adenylyl-[ThiS protein] + S-sulfanylcysteine-[IscS protein] + NADPH ⇌ AMP + HS-[IscS protein] + NADP+ + Thiocarboxy-[ThiS protein]  (cytosol)
   Genes: 760780.3.869_15.peg

2. thiazole phosphate synthesis
   ATP + L-cysteine + 1-deoxy-D-xylulose 5-phosphate + L-tyrosine → 4-Hydroxy-benzyl alcohol + 4-Methyl-5-(2-phosphoethyl)-thiazole + L-alanine + AMP + CO2 + H2O + H+ + Diphosphate  (cytosol)
   Genes: unknown genes and SPAR39_RS08160

3. thiamine-phosphate diphosphorylase, EC 2.5.1.3
   2-Methyl-4-amino-5-hydroxymethylpyrimidine diphosphate + 4-Methyl-5-(2-phosphoethyl)-thiazole + H+ → Diphosphate + Thiamin monophosphate  (cytosol)
   Genes: SPAR39_RS06505 or SPAR39_RS06470

4. Thiamine-phosphate diphosphorylase
   2-Methyl-4-amino-5-hydroxymethylpyrimidine diphosphate + 4-Methyl-5-[2-(phosphonooxy)ethyl]-1,3-thiazole-2-carboxylate + 2 H+ ⇌ CO2 + Diphosphate + Thiamin monophosphate  (cytosol)
   Genes: 760780.3.703_5.peg or 760780.3.710_5.peg

5. Thiamin Pyrophosphokinase (Ec 2.7.6.2)
   ATP + Thiamin → AMP + H+ + Thiamine diphosphate  (cytosol)
   Genes: SPAR39_RS12280

6. thiaminase, EC 3.5.99.2
   H2O + Thiamin → 4-Amino-5-hydroxymethyl-2-methylpyrimidine + 4-Methyl-5-(2-hydroxyethyl)-thiazole + H+  (cytosol)
   Genes: SPAR39_RS06490

7. hydroxymethylpyrimidine kinase (ATP), EC 2.7.1.49
   4-Amino-5-hydroxymethyl-2-methylpyrimidine + ATP → 4-Amino-2-methyl-5-phosphomethylpyrimidine + ADP + H+  (cytosol)
   Genes: SPAR39_RS06510

8. phosphomethylpyrimidine kinase, EC 2.7.4.7
   4-Amino-2-methyl-5-phosphomethylpyrimidine + ATP → 2-Methyl-4-amino-5-hydroxymethylpyrimidine diphosphate + ADP  (cytosol)
   Genes: 760780.3.711_18.peg

9. hydroxyethylthiazole kinase, EC 2.7.1.50
   4-Methyl-5-(2-hydroxyethyl)-thiazole + ATP → 4-Methyl-5-(2-phosphoethyl)-thiazole + ADP + H+  (cytosol)
   Genes: SPAR39_RS06465 or SPAR39_RS06500